PlantCoreMetabolism v1.3.0 (cropsinsilico/tissue-specific-FBA-models): alaninedegradationII(toD-lactate)
Organism: an organism or community that the file does not name
4 reactions and 14 genes.

reaction | equation | compartment | EC | gene rule | PMID
ALANINE-AMINOTRANSFERASE-RXN:Alanine aminotransferase | 2-KETOGLUTARATE + L-ALPHA-ALANINE <-> Pyruvate + L-Glutamate | peroxisome | 2.6.1.2 | Glyma.02G038100 or Glyma.07G045900 or Glyma.01G027400 or Glyma.01G026700 or Glyma.02G037600 or Glyma.16G013900 | -
ALANINE-AMINOTRANSFERASE-RXN:Alanine aminotransferase | 2-KETOGLUTARATE + L-ALPHA-ALANINE <-> L-Glutamate + Pyruvate | cytoplasm | 2.6.1.2 | Glyma.02G038100 or Glyma.07G045900 or Glyma.01G027400 or Glyma.01G026700 or Glyma.02G037600 or Glyma.16G013900 | -
ALANINE-AMINOTRANSFERASE-RXN:Alanine aminotransferase | L-ALPHA-ALANINE + 2-KETOGLUTARATE <-> Pyruvate + L-Glutamate | mitochondrion | 2.6.1.2 | Glyma.02G038100 or Glyma.07G045900 or Glyma.01G027400 or Glyma.01G026700 or Glyma.02G037600 or Glyma.16G013900 | -
GLUTAMATE-DEHYDROGENASE-RXN:Glutamate dehydrogenase | L-Glutamate + NAD + H2O -> 2-KETOGLUTARATE + NH3 + H+ + NADH | mitochondrion | 1.4.1.2 | Glyma.16G153400 or Glyma.19G111000 or Glyma.16G041200 or Glyma.01G204600 or Glyma.U016800 or Glyma.05G066200 or Glyma.02G072200 or Glyma.17G148000 | -

Genes: Glyma.02G038100, Glyma.07G045900, Glyma.01G027400, Glyma.01G026700, Glyma.02G037600, Glyma.16G013900, Glyma.16G153400, Glyma.19G111000, Glyma.16G041200, Glyma.01G204600, Glyma.U016800, Glyma.05G066200, Glyma.02G072200, Glyma.17G148000